iAT_PLT_636 (SBRG/bigg_models_data): Tryptophan metabolism
Organism: an organism or community that the file does not name
14 reactions and 19 genes.

- L-Tryptophan cytosol + Tetrahydrobiopterin cytosol + O2 cytosol => Tetrahydrobiopterin-4a-carbinolamine cytosol + 5-Hydroxy-L-tryptophan cytosol in the cytosol. L-Tryptophan,tetrahydrobiopterin:oxygen oxidoreductase (5-hydroxylating), encoded by 121278 or 7166.
- H+ cytosol + 5-Hydroxy-L-tryptophan cytosol => Serotonin cytosol + CO2 cytosol in the cytosol. 5-Hydroxy-L-tryptophan decarboxy-lyase (EC 4.1.1.28), encoded by 1644.
- H2O cytosol + Serotonin cytosol + O2 cytosol => Ammonium cytosol + 5-Hydroxyindoleacetaldehyde cytosol + Hydrogen peroxide cytosol in the cytosol. 5-Hydroxytryptamine:oxygen oxidoreductase(deaminating)(flavin-containing) (EC 1.4.3.21, 1.4.3.22, 1.4.3.4), encoded by 4128 or 4129.
- Nicotinamide adenine dinucleotide cytosol + 5-Hydroxyindoleacetaldehyde cytosol + H2O cytosol => 2 H+ cytosol + 5-Hydroxyindoleacetate cytosol + Nicotinamide adenine dinucleotide - reduced cytosol in the cytosol. 5-Hydroxyindoleacetaldehyde:NAD+ oxidoreductase (EC 1.2.1.3), encoded by 224 or 216 or 223.
- 5-Hydroxyindoleacetate cytosol + S-Adenosyl-L-methionine cytosol => H+ cytosol + 5-Methoxyindoleacetate cytosol + S-Adenosyl-L-homocysteine cytosol in the cytosol. S-Adenosyl-L-methionine:N-acetylserotonin O-methyltransferase (EC 2.1.1.4), encoded by 438.
- H+ cytosol + L-Tryptophan cytosol => CO2 cytosol + Tryptamine cytosol in the cytosol. L-Tryptophan decarboxy-lyase (EC 4.1.1.28), encoded by 1644.
- H2O cytosol + Tryptamine cytosol + O2 cytosol => Ammonium cytosol + Hydrogen peroxide cytosol + Indole-3-acetaldehyde cytosol in the cytosol. Tryptamine:oxygen oxidoreductase(deaminating)(flavin-containing) (EC 1.4.3.21, 1.4.3.22, 1.4.3.4), encoded by 4128 or 4129.
- Nicotinamide adenine dinucleotide cytosol + H2O cytosol + Indole-3-acetaldehyde cytosol => 2 H+ cytosol + Indole-3-acetate cytosol + Nicotinamide adenine dinucleotide - reduced cytosol in the cytosol. Aldehyde dehydrogenase (indole-3-acetaldehyde, NAD) (EC 1.2.1.3), encoded by 216 or 224 or 223.
- H+ mitochondria + Glutaryl-CoA mitochondria + Flavin adenine dinucleotide oxidized mitochondria => Crotonoyl-CoA mitochondria + Flavin adenine dinucleotide reduced mitochondria + CO2 mitochondria in the mitochondrion. Glutaryl-CoA dehydrogenase (mitochondria) (EC 1.3.8.6, 1.3.99.7), encoded by 2639.
- (S)-3-Hydroxybutanoyl-CoA mitochondria <=> Crotonoyl-CoA mitochondria + H2O mitochondria in the mitochondrion. 3-Hydroxybutanoyl-CoA hydro-lyase, mitochondria (EC 4.2.1.150, 4.2.1.17, 4.2.1.55), encoded by 3032 and 1892 and 549 and 3030.
- 2 Acetyl-CoA mitochondria <=> Acetoacetyl-CoA mitochondria + Coenzyme A mitochondria in the mitochondrion. ACACT1rm, encoded by 3032 and 3030 and 38.
- Nicotinamide adenine dinucleotide - reduced mitochondria + Acetoacetyl-CoA mitochondria + H+ mitochondria <=> (S)-3-Hydroxybutanoyl-CoA mitochondria + Nicotinamide adenine dinucleotide mitochondria in the mitochondrion. 3-Hydroxybutanoyl-CoA:NAD+ oxidoreductase, mitochondria (EC 1.1.1.35), encoded by 3032 and 3033 and 3028 and 3030.
- 2 Acetyl-CoA cytosol <=> Acetoacetyl-CoA cytosol + Coenzyme A cytosol in the cytosol. Acetyl-CoA C-acetyltransferase (EC 2.3.1.9), encoded by 39.
- 2-Oxoglutarate mitochondria [mitochondrion] + 2-Oxoadipate cytosol [cytosol] <=> 2-Oxoglutarate cytosol [cytosol] + 2-Oxoadipate mitochondria [mitochondrion]. 2-oxoadipate shuttle (cytosol/mitochondria), encoded by 89874.